One subsystem of Model Exported from COBRA Toolbox (hongzhonglu/yeast_GEM_multi_omics_analysis), a genome-scale metabolic model of Saccharomyces cerevisiae S288C: 160 reactions and 3 genes (part 1 of 2).

1. inositolphosphotransferase (PI (1-16:0, 2-16:1) MIPC-A (C24))
   mannosylinositol phosphorylceramide A (C24) + 1-phosphatidyl-1D-myo-inositol (1-16:0, 2-16:1) -> inositol phosphomannosylinositol phosphoceramide A (C24) + diglyceride (1-16:0, 2-16:1)  (cytoplasm)
   Genes: IPT1 [YDR072C]

2. inositolphosphotransferase (PI (1-16:1, 2-16:1) MIPC-A (C24))
   mannosylinositol phosphorylceramide A (C24) + 1-phosphatidyl-1D-myo-inositol (1-16:1, 2-16:1) -> inositol phosphomannosylinositol phosphoceramide A (C24) + diglyceride (1-16:1, 2-16:1)  (cytoplasm)
   Genes: IPT1 [YDR072C]

3. inositolphosphotransferase (PI (1-18:0, 2-16:1) MIPC-A (C24))
   mannosylinositol phosphorylceramide A (C24) + 1-phosphatidyl-1D-myo-inositol (1-18:0, 2-16:1) -> inositol phosphomannosylinositol phosphoceramide A (C24) + diglyceride (1-18:0, 2-16:1)  (cytoplasm)
   Genes: IPT1 [YDR072C]

4. inositolphosphotransferase (PI (1-18:1, 2-16:1) MIPC-A (C24))
   mannosylinositol phosphorylceramide A (C24) + 1-phosphatidyl-1D-myo-inositol (1-18:1, 2-16:1) -> inositol phosphomannosylinositol phosphoceramide A (C24) + diglyceride (1-18:1, 2-16:1)  (cytoplasm)
   Genes: IPT1 [YDR072C]

5. inositolphosphotransferase (PI (1-16:0, 2-18:1) MIPC-A (C24))
   mannosylinositol phosphorylceramide A (C24) + 1-phosphatidyl-1D-myo-inositol (1-16:0, 2-18:1) -> inositol phosphomannosylinositol phosphoceramide A (C24) + diglyceride (1-16:0, 2-18:1)  (cytoplasm)
   Genes: IPT1 [YDR072C]

6. inositolphosphotransferase (PI (1-16:1, 2-18:1) MIPC-A (C24))
   mannosylinositol phosphorylceramide A (C24) + 1-phosphatidyl-1D-myo-inositol (1-16:1, 2-18:1) -> inositol phosphomannosylinositol phosphoceramide A (C24) + diglyceride (1-16:1, 2-18:1)  (cytoplasm)
   Genes: IPT1 [YDR072C]

7. inositolphosphotransferase (PI (1-18:0, 2-18:1) MIPC-A (C24))
   mannosylinositol phosphorylceramide A (C24) + 1-phosphatidyl-1D-myo-inositol (1-18:0, 2-18:1) -> inositol phosphomannosylinositol phosphoceramide A (C24) + diglyceride (1-18:0, 2-18:1)  (cytoplasm)
   Genes: IPT1 [YDR072C]

8. inositolphosphotransferase (PI (1-18:1, 2-18:1) MIPC-A (C24))
   mannosylinositol phosphorylceramide A (C24) + 1-phosphatidyl-1D-myo-inositol (1-18:1, 2-18:1) -> inositol phosphomannosylinositol phosphoceramide A (C24) + diglyceride (1-18:1, 2-18:1)  (cytoplasm)
   Genes: IPT1 [YDR072C]

9. inositolphosphotransferase (PI (1-16:0, 2-16:1) MIPC-A (C26))
   mannosylinositol phosphorylceramide A (C26) + 1-phosphatidyl-1D-myo-inositol (1-16:0, 2-16:1) -> inositol phosphomannosylinositol phosphoceramide A (C26) + diglyceride (1-16:0, 2-16:1)  (cytoplasm)
   Genes: IPT1 [YDR072C]

10. inositolphosphotransferase (PI (1-16:1, 2-16:1) MIPC-A (C26))
   mannosylinositol phosphorylceramide A (C26) + 1-phosphatidyl-1D-myo-inositol (1-16:1, 2-16:1) -> inositol phosphomannosylinositol phosphoceramide A (C26) + diglyceride (1-16:1, 2-16:1)  (cytoplasm)
   Genes: IPT1 [YDR072C]

11. inositolphosphotransferase (PI (1-18:0, 2-16:1) MIPC-A (C26))
   mannosylinositol phosphorylceramide A (C26) + 1-phosphatidyl-1D-myo-inositol (1-18:0, 2-16:1) -> inositol phosphomannosylinositol phosphoceramide A (C26) + diglyceride (1-18:0, 2-16:1)  (cytoplasm)
   Genes: IPT1 [YDR072C]

12. inositolphosphotransferase (PI (1-18:1, 2-16:1) MIPC-A (C26))
   mannosylinositol phosphorylceramide A (C26) + 1-phosphatidyl-1D-myo-inositol (1-18:1, 2-16:1) -> inositol phosphomannosylinositol phosphoceramide A (C26) + diglyceride (1-18:1, 2-16:1)  (cytoplasm)
   Genes: IPT1 [YDR072C]

13. inositolphosphotransferase (PI (1-16:0, 2-18:1) MIPC-A (C26))
   mannosylinositol phosphorylceramide A (C26) + 1-phosphatidyl-1D-myo-inositol (1-16:0, 2-18:1) -> inositol phosphomannosylinositol phosphoceramide A (C26) + diglyceride (1-16:0, 2-18:1)  (cytoplasm)
   Genes: IPT1 [YDR072C]

14. inositolphosphotransferase (PI (1-16:1, 2-18:1) MIPC-A (C26))
   mannosylinositol phosphorylceramide A (C26) + 1-phosphatidyl-1D-myo-inositol (1-16:1, 2-18:1) -> inositol phosphomannosylinositol phosphoceramide A (C26) + diglyceride (1-16:1, 2-18:1)  (cytoplasm)
   Genes: IPT1 [YDR072C]

15. inositolphosphotransferase (PI (1-18:0, 2-18:1) MIPC-A (C26))
   mannosylinositol phosphorylceramide A (C26) + 1-phosphatidyl-1D-myo-inositol (1-18:0, 2-18:1) -> inositol phosphomannosylinositol phosphoceramide A (C26) + diglyceride (1-18:0, 2-18:1)  (cytoplasm)
   Genes: IPT1 [YDR072C]

16. inositolphosphotransferase (PI (1-18:1, 2-18:1) MIPC-A (C26))
   mannosylinositol phosphorylceramide A (C26) + 1-phosphatidyl-1D-myo-inositol (1-18:1, 2-18:1) -> inositol phosphomannosylinositol phosphoceramide A (C26) + diglyceride (1-18:1, 2-18:1)  (cytoplasm)
   Genes: IPT1 [YDR072C]

17. inositolphosphotransferase (PI (1-16:0, 2-16:1) MIPC-B' (C24))
   mannosylinositol phosphorylceramide B' (C24) + 1-phosphatidyl-1D-myo-inositol (1-16:0, 2-16:1) -> inositol phosphomannosylinositol phosphoceramide B' (C24) + diglyceride (1-16:0, 2-16:1)  (cytoplasm)
   Genes: IPT1 [YDR072C]

18. inositolphosphotransferase (PI (1-16:1, 2-16:1) MIPC-B' (C24))
   mannosylinositol phosphorylceramide B' (C24) + 1-phosphatidyl-1D-myo-inositol (1-16:1, 2-16:1) -> inositol phosphomannosylinositol phosphoceramide B' (C24) + diglyceride (1-16:1, 2-16:1)  (cytoplasm)
   Genes: IPT1 [YDR072C]

19. inositolphosphotransferase (PI (1-18:0, 2-16:1) MIPC-B' (C24))
   mannosylinositol phosphorylceramide B' (C24) + 1-phosphatidyl-1D-myo-inositol (1-18:0, 2-16:1) -> inositol phosphomannosylinositol phosphoceramide B' (C24) + diglyceride (1-18:0, 2-16:1)  (cytoplasm)
   Genes: IPT1 [YDR072C]

20. inositolphosphotransferase (PI (1-18:1, 2-16:1) MIPC-B' (C24))
   mannosylinositol phosphorylceramide B' (C24) + 1-phosphatidyl-1D-myo-inositol (1-18:1, 2-16:1) -> inositol phosphomannosylinositol phosphoceramide B' (C24) + diglyceride (1-18:1, 2-16:1)  (cytoplasm)
   Genes: IPT1 [YDR072C]

21. inositolphosphotransferase (PI (1-16:0, 2-18:1) MIPC-B' (C24))
   mannosylinositol phosphorylceramide B' (C24) + 1-phosphatidyl-1D-myo-inositol (1-16:0, 2-18:1) -> inositol phosphomannosylinositol phosphoceramide B' (C24) + diglyceride (1-16:0, 2-18:1)  (cytoplasm)
   Genes: IPT1 [YDR072C]

22. inositolphosphotransferase (PI (1-16:1, 2-18:1) MIPC-B' (C24))
   mannosylinositol phosphorylceramide B' (C24) + 1-phosphatidyl-1D-myo-inositol (1-16:1, 2-18:1) -> inositol phosphomannosylinositol phosphoceramide B' (C24) + diglyceride (1-16:1, 2-18:1)  (cytoplasm)
   Genes: IPT1 [YDR072C]

23. inositolphosphotransferase (PI (1-18:0, 2-18:1) MIPC-B' (C24))
   mannosylinositol phosphorylceramide B' (C24) + 1-phosphatidyl-1D-myo-inositol (1-18:0, 2-18:1) -> inositol phosphomannosylinositol phosphoceramide B' (C24) + diglyceride (1-18:0, 2-18:1)  (cytoplasm)
   Genes: IPT1 [YDR072C]

24. inositolphosphotransferase (PI (1-18:1, 2-18:1) MIPC-B' (C24))
   mannosylinositol phosphorylceramide B' (C24) + 1-phosphatidyl-1D-myo-inositol (1-18:1, 2-18:1) -> inositol phosphomannosylinositol phosphoceramide B' (C24) + diglyceride (1-18:1, 2-18:1)  (cytoplasm)
   Genes: IPT1 [YDR072C]

25. inositolphosphotransferase (PI (1-16:0, 2-16:1) MIPC-B' (C26))
   mannosylinositol phosphorylceramide B' (C26) + 1-phosphatidyl-1D-myo-inositol (1-16:0, 2-16:1) -> inositol phosphomannosylinositol phosphoceramide B' (C26) + diglyceride (1-16:0, 2-16:1)  (cytoplasm)
   Genes: IPT1 [YDR072C]

26. inositolphosphotransferase (PI (1-16:1, 2-16:1) MIPC-B' (C26))
   mannosylinositol phosphorylceramide B' (C26) + 1-phosphatidyl-1D-myo-inositol (1-16:1, 2-16:1) -> inositol phosphomannosylinositol phosphoceramide B' (C26) + diglyceride (1-16:1, 2-16:1)  (cytoplasm)
   Genes: IPT1 [YDR072C]

27. inositolphosphotransferase (PI (1-18:0, 2-16:1) MIPC-B' (C26))
   mannosylinositol phosphorylceramide B' (C26) + 1-phosphatidyl-1D-myo-inositol (1-18:0, 2-16:1) -> inositol phosphomannosylinositol phosphoceramide B' (C26) + diglyceride (1-18:0, 2-16:1)  (cytoplasm)
   Genes: IPT1 [YDR072C]

28. inositolphosphotransferase (PI (1-18:1, 2-16:1) MIPC-B' (C26))
   mannosylinositol phosphorylceramide B' (C26) + 1-phosphatidyl-1D-myo-inositol (1-18:1, 2-16:1) -> inositol phosphomannosylinositol phosphoceramide B' (C26) + diglyceride (1-18:1, 2-16:1)  (cytoplasm)
   Genes: IPT1 [YDR072C]

29. inositolphosphotransferase (PI (1-16:0, 2-18:1) MIPC-B' (C26))
   mannosylinositol phosphorylceramide B' (C26) + 1-phosphatidyl-1D-myo-inositol (1-16:0, 2-18:1) -> inositol phosphomannosylinositol phosphoceramide B' (C26) + diglyceride (1-16:0, 2-18:1)  (cytoplasm)
   Genes: IPT1 [YDR072C]

30. inositolphosphotransferase (PI (1-16:1, 2-18:1) MIPC-B' (C26))
   mannosylinositol phosphorylceramide B' (C26) + 1-phosphatidyl-1D-myo-inositol (1-16:1, 2-18:1) -> inositol phosphomannosylinositol phosphoceramide B' (C26) + diglyceride (1-16:1, 2-18:1)  (cytoplasm)
   Genes: IPT1 [YDR072C]

31. inositolphosphotransferase (PI (1-18:0, 2-18:1) MIPC-B' (C26))
   mannosylinositol phosphorylceramide B' (C26) + 1-phosphatidyl-1D-myo-inositol (1-18:0, 2-18:1) -> inositol phosphomannosylinositol phosphoceramide B' (C26) + diglyceride (1-18:0, 2-18:1)  (cytoplasm)
   Genes: IPT1 [YDR072C]

32. inositolphosphotransferase (PI (1-18:1, 2-18:1) MIPC-B' (C26))
   mannosylinositol phosphorylceramide B' (C26) + 1-phosphatidyl-1D-myo-inositol (1-18:1, 2-18:1) -> inositol phosphomannosylinositol phosphoceramide B' (C26) + diglyceride (1-18:1, 2-18:1)  (cytoplasm)
   Genes: IPT1 [YDR072C]

33. inositolphosphotransferase (PI (1-16:0, 2-16:1) MIPC-B (C24))
   mannosylinositol phosphorylceramide B (C24) + 1-phosphatidyl-1D-myo-inositol (1-16:0, 2-16:1) -> inositol phosphomannosylinositol phosphoceramide B (C24) + diglyceride (1-16:0, 2-16:1)  (cytoplasm)
   Genes: IPT1 [YDR072C]

34. inositolphosphotransferase (PI (1-16:1, 2-16:1) MIPC-B (C24))
   mannosylinositol phosphorylceramide B (C24) + 1-phosphatidyl-1D-myo-inositol (1-16:1, 2-16:1) -> inositol phosphomannosylinositol phosphoceramide B (C24) + diglyceride (1-16:1, 2-16:1)  (cytoplasm)
   Genes: IPT1 [YDR072C]

35. inositolphosphotransferase (PI (1-18:0, 2-16:1) MIPC-B (C24))
   mannosylinositol phosphorylceramide B (C24) + 1-phosphatidyl-1D-myo-inositol (1-18:0, 2-16:1) -> inositol phosphomannosylinositol phosphoceramide B (C24) + diglyceride (1-18:0, 2-16:1)  (cytoplasm)
   Genes: IPT1 [YDR072C]

36. inositolphosphotransferase (PI (1-18:1, 2-16:1) MIPC-B (C24))
   mannosylinositol phosphorylceramide B (C24) + 1-phosphatidyl-1D-myo-inositol (1-18:1, 2-16:1) -> inositol phosphomannosylinositol phosphoceramide B (C24) + diglyceride (1-18:1, 2-16:1)  (cytoplasm)
   Genes: IPT1 [YDR072C]

37. inositolphosphotransferase (PI (1-16:0, 2-18:1) MIPC-B (C24))
   mannosylinositol phosphorylceramide B (C24) + 1-phosphatidyl-1D-myo-inositol (1-16:0, 2-18:1) -> inositol phosphomannosylinositol phosphoceramide B (C24) + diglyceride (1-16:0, 2-18:1)  (cytoplasm)
   Genes: IPT1 [YDR072C]

38. inositolphosphotransferase (PI (1-16:1, 2-18:1) MIPC-B (C24))
   mannosylinositol phosphorylceramide B (C24) + 1-phosphatidyl-1D-myo-inositol (1-16:1, 2-18:1) -> inositol phosphomannosylinositol phosphoceramide B (C24) + diglyceride (1-16:1, 2-18:1)  (cytoplasm)
   Genes: IPT1 [YDR072C]

39. inositolphosphotransferase (PI (1-18:0, 2-18:1) MIPC-B (C24))
   mannosylinositol phosphorylceramide B (C24) + 1-phosphatidyl-1D-myo-inositol (1-18:0, 2-18:1) -> inositol phosphomannosylinositol phosphoceramide B (C24) + diglyceride (1-18:0, 2-18:1)  (cytoplasm)
   Genes: IPT1 [YDR072C]

40. inositolphosphotransferase (PI (1-18:1, 2-18:1) MIPC-B (C24))
   mannosylinositol phosphorylceramide B (C24) + 1-phosphatidyl-1D-myo-inositol (1-18:1, 2-18:1) -> inositol phosphomannosylinositol phosphoceramide B (C24) + diglyceride (1-18:1, 2-18:1)  (cytoplasm)
   Genes: IPT1 [YDR072C]

41. inositolphosphotransferase (PI (1-16:0, 2-16:1) MIPC-B (C26))
   mannosylinositol phosphorylceramide B (C26) + 1-phosphatidyl-1D-myo-inositol (1-16:0, 2-16:1) -> inositol phosphomannosylinositol phosphoceramide B (C26) + diglyceride (1-16:0, 2-16:1)  (cytoplasm)
   Genes: IPT1 [YDR072C]

42. inositolphosphotransferase (PI (1-16:1, 2-16:1) MIPC-B (C26))
   mannosylinositol phosphorylceramide B (C26) + 1-phosphatidyl-1D-myo-inositol (1-16:1, 2-16:1) -> inositol phosphomannosylinositol phosphoceramide B (C26) + diglyceride (1-16:1, 2-16:1)  (cytoplasm)
   Genes: IPT1 [YDR072C]

43. inositolphosphotransferase (PI (1-18:0, 2-16:1) MIPC-B (C26))
   mannosylinositol phosphorylceramide B (C26) + 1-phosphatidyl-1D-myo-inositol (1-18:0, 2-16:1) -> inositol phosphomannosylinositol phosphoceramide B (C26) + diglyceride (1-18:0, 2-16:1)  (cytoplasm)
   Genes: IPT1 [YDR072C]

44. inositolphosphotransferase (PI (1-18:1, 2-16:1) MIPC-B (C26))
   mannosylinositol phosphorylceramide B (C26) + 1-phosphatidyl-1D-myo-inositol (1-18:1, 2-16:1) -> inositol phosphomannosylinositol phosphoceramide B (C26) + diglyceride (1-18:1, 2-16:1)  (cytoplasm)
   Genes: IPT1 [YDR072C]

45. inositolphosphotransferase (PI (1-16:0, 2-18:1) MIPC-B (C26))
   mannosylinositol phosphorylceramide B (C26) + 1-phosphatidyl-1D-myo-inositol (1-16:0, 2-18:1) -> inositol phosphomannosylinositol phosphoceramide B (C26) + diglyceride (1-16:0, 2-18:1)  (cytoplasm)
   Genes: IPT1 [YDR072C]

46. inositolphosphotransferase (PI (1-16:1, 2-18:1) MIPC-B (C26))
   mannosylinositol phosphorylceramide B (C26) + 1-phosphatidyl-1D-myo-inositol (1-16:1, 2-18:1) -> inositol phosphomannosylinositol phosphoceramide B (C26) + diglyceride (1-16:1, 2-18:1)  (cytoplasm)
   Genes: IPT1 [YDR072C]

47. inositolphosphotransferase (PI (1-18:0, 2-18:1) MIPC-B (C26))
   mannosylinositol phosphorylceramide B (C26) + 1-phosphatidyl-1D-myo-inositol (1-18:0, 2-18:1) -> inositol phosphomannosylinositol phosphoceramide B (C26) + diglyceride (1-18:0, 2-18:1)  (cytoplasm)
   Genes: IPT1 [YDR072C]

48. inositolphosphotransferase (PI (1-18:1, 2-18:1) MIPC-B (C26))
   mannosylinositol phosphorylceramide B (C26) + 1-phosphatidyl-1D-myo-inositol (1-18:1, 2-18:1) -> inositol phosphomannosylinositol phosphoceramide B (C26) + diglyceride (1-18:1, 2-18:1)  (cytoplasm)
   Genes: IPT1 [YDR072C]

49. inositolphosphotransferase (PI (1-16:0, 2-16:1) MIPC-C (C24))
   mannosylinositol phosphorylceramide C (C24) + 1-phosphatidyl-1D-myo-inositol (1-16:0, 2-16:1) -> inositol phosphomannosylinositol phosphoceramide C (C24) + diglyceride (1-16:0, 2-16:1)  (cytoplasm)
   Genes: IPT1 [YDR072C]

50. inositolphosphotransferase (PI (1-16:1, 2-16:1) MIPC-C (C24))
   mannosylinositol phosphorylceramide C (C24) + 1-phosphatidyl-1D-myo-inositol (1-16:1, 2-16:1) -> inositol phosphomannosylinositol phosphoceramide C (C24) + diglyceride (1-16:1, 2-16:1)  (cytoplasm)
   Genes: IPT1 [YDR072C]

51. inositolphosphotransferase (PI (1-18:0, 2-16:1) MIPC-C (C24))
   mannosylinositol phosphorylceramide C (C24) + 1-phosphatidyl-1D-myo-inositol (1-18:0, 2-16:1) -> inositol phosphomannosylinositol phosphoceramide C (C24) + diglyceride (1-18:0, 2-16:1)  (cytoplasm)
   Genes: IPT1 [YDR072C]

52. inositolphosphotransferase (PI (1-18:1, 2-16:1) MIPC-C (C24))
   mannosylinositol phosphorylceramide C (C24) + 1-phosphatidyl-1D-myo-inositol (1-18:1, 2-16:1) -> inositol phosphomannosylinositol phosphoceramide C (C24) + diglyceride (1-18:1, 2-16:1)  (cytoplasm)
   Genes: IPT1 [YDR072C]

53. inositolphosphotransferase (PI (1-16:0, 2-18:1) MIPC-C (C24))
   mannosylinositol phosphorylceramide C (C24) + 1-phosphatidyl-1D-myo-inositol (1-16:0, 2-18:1) -> inositol phosphomannosylinositol phosphoceramide C (C24) + diglyceride (1-16:0, 2-18:1)  (cytoplasm)
   Genes: IPT1 [YDR072C]

54. inositolphosphotransferase (PI (1-16:1, 2-18:1) MIPC-C (C24))
   mannosylinositol phosphorylceramide C (C24) + 1-phosphatidyl-1D-myo-inositol (1-16:1, 2-18:1) -> inositol phosphomannosylinositol phosphoceramide C (C24) + diglyceride (1-16:1, 2-18:1)  (cytoplasm)
   Genes: IPT1 [YDR072C]

55. inositolphosphotransferase (PI (1-18:0, 2-18:1) MIPC-C (C24))
   mannosylinositol phosphorylceramide C (C24) + 1-phosphatidyl-1D-myo-inositol (1-18:0, 2-18:1) -> inositol phosphomannosylinositol phosphoceramide C (C24) + diglyceride (1-18:0, 2-18:1)  (cytoplasm)
   Genes: IPT1 [YDR072C]

56. inositolphosphotransferase (PI (1-18:1, 2-18:1) MIPC-C (C24))
   mannosylinositol phosphorylceramide C (C24) + 1-phosphatidyl-1D-myo-inositol (1-18:1, 2-18:1) -> inositol phosphomannosylinositol phosphoceramide C (C24) + diglyceride (1-18:1, 2-18:1)  (cytoplasm)
   Genes: IPT1 [YDR072C]

57. inositolphosphotransferase (PI (1-16:0, 2-16:1) MIPC-C (C26))
   mannosylinositol phosphorylceramide C (C26) + 1-phosphatidyl-1D-myo-inositol (1-16:0, 2-16:1) -> inositol phosphomannosylinositol phosphoceramide C (C26) + diglyceride (1-16:0, 2-16:1)  (cytoplasm)
   Genes: IPT1 [YDR072C]

58. inositolphosphotransferase (PI (1-16:1, 2-16:1) MIPC-C (C26))
   mannosylinositol phosphorylceramide C (C26) + 1-phosphatidyl-1D-myo-inositol (1-16:1, 2-16:1) -> inositol phosphomannosylinositol phosphoceramide C (C26) + diglyceride (1-16:1, 2-16:1)  (cytoplasm)
   Genes: IPT1 [YDR072C]

59. inositolphosphotransferase (PI (1-18:0, 2-16:1) MIPC-C (C26))
   mannosylinositol phosphorylceramide C (C26) + 1-phosphatidyl-1D-myo-inositol (1-18:0, 2-16:1) -> inositol phosphomannosylinositol phosphoceramide C (C26) + diglyceride (1-18:0, 2-16:1)  (cytoplasm)
   Genes: IPT1 [YDR072C]

60. inositolphosphotransferase (PI (1-18:1, 2-16:1) MIPC-C (C26))
   mannosylinositol phosphorylceramide C (C26) + 1-phosphatidyl-1D-myo-inositol (1-18:1, 2-16:1) -> inositol phosphomannosylinositol phosphoceramide C (C26) + diglyceride (1-18:1, 2-16:1)  (cytoplasm)
   Genes: IPT1 [YDR072C]

61. inositolphosphotransferase (PI (1-16:0, 2-18:1) MIPC-C (C26))
   mannosylinositol phosphorylceramide C (C26) + 1-phosphatidyl-1D-myo-inositol (1-16:0, 2-18:1) -> inositol phosphomannosylinositol phosphoceramide C (C26) + diglyceride (1-16:0, 2-18:1)  (cytoplasm)
   Genes: IPT1 [YDR072C]

62. inositolphosphotransferase (PI (1-16:1, 2-18:1) MIPC-C (C26))
   mannosylinositol phosphorylceramide C (C26) + 1-phosphatidyl-1D-myo-inositol (1-16:1, 2-18:1) -> inositol phosphomannosylinositol phosphoceramide C (C26) + diglyceride (1-16:1, 2-18:1)  (cytoplasm)
   Genes: IPT1 [YDR072C]

63. inositolphosphotransferase (PI (1-18:0, 2-18:1) MIPC-C (C26))
   mannosylinositol phosphorylceramide C (C26) + 1-phosphatidyl-1D-myo-inositol (1-18:0, 2-18:1) -> inositol phosphomannosylinositol phosphoceramide C (C26) + diglyceride (1-18:0, 2-18:1)  (cytoplasm)
   Genes: IPT1 [YDR072C]

64. inositolphosphotransferase (PI (1-18:1, 2-18:1) MIPC-C (C26))
   mannosylinositol phosphorylceramide C (C26) + 1-phosphatidyl-1D-myo-inositol (1-18:1, 2-18:1) -> inositol phosphomannosylinositol phosphoceramide C (C26) + diglyceride (1-18:1, 2-18:1)  (cytoplasm)
   Genes: IPT1 [YDR072C]

65. inositolphosphotransferase (PI (1-16:0, 2-16:1) MIPC-D (C24))
   mannosylinositol phosphorylceramide D (C24) + 1-phosphatidyl-1D-myo-inositol (1-16:0, 2-16:1) -> inositol phosphomannosylinositol phosphoceramide D (C24) + diglyceride (1-16:0, 2-16:1)  (cytoplasm)
   Genes: IPT1 [YDR072C]

66. inositolphosphotransferase (PI (1-16:1, 2-16:1) MIPC-D (C24))
   mannosylinositol phosphorylceramide D (C24) + 1-phosphatidyl-1D-myo-inositol (1-16:1, 2-16:1) -> inositol phosphomannosylinositol phosphoceramide D (C24) + diglyceride (1-16:1, 2-16:1)  (cytoplasm)
   Genes: IPT1 [YDR072C]

67. inositolphosphotransferase (PI (1-18:0, 2-16:1) MIPC-D (C24))
   mannosylinositol phosphorylceramide D (C24) + 1-phosphatidyl-1D-myo-inositol (1-18:0, 2-16:1) -> inositol phosphomannosylinositol phosphoceramide D (C24) + diglyceride (1-18:0, 2-16:1)  (cytoplasm)
   Genes: IPT1 [YDR072C]

68. inositolphosphotransferase (PI (1-18:1, 2-16:1) MIPC-D (C24))
   mannosylinositol phosphorylceramide D (C24) + 1-phosphatidyl-1D-myo-inositol (1-18:1, 2-16:1) -> inositol phosphomannosylinositol phosphoceramide D (C24) + diglyceride (1-18:1, 2-16:1)  (cytoplasm)
   Genes: IPT1 [YDR072C]

69. inositolphosphotransferase (PI (1-16:0, 2-18:1) MIPC-D (C24))
   mannosylinositol phosphorylceramide D (C24) + 1-phosphatidyl-1D-myo-inositol (1-16:0, 2-18:1) -> inositol phosphomannosylinositol phosphoceramide D (C24) + diglyceride (1-16:0, 2-18:1)  (cytoplasm)
   Genes: IPT1 [YDR072C]

70. inositolphosphotransferase (PI (1-16:1, 2-18:1) MIPC-D (C24))
   mannosylinositol phosphorylceramide D (C24) + 1-phosphatidyl-1D-myo-inositol (1-16:1, 2-18:1) -> inositol phosphomannosylinositol phosphoceramide D (C24) + diglyceride (1-16:1, 2-18:1)  (cytoplasm)
   Genes: IPT1 [YDR072C]

71. inositolphosphotransferase (PI (1-18:0, 2-18:1) MIPC-D (C24))
   mannosylinositol phosphorylceramide D (C24) + 1-phosphatidyl-1D-myo-inositol (1-18:0, 2-18:1) -> inositol phosphomannosylinositol phosphoceramide D (C24) + diglyceride (1-18:0, 2-18:1)  (cytoplasm)
   Genes: IPT1 [YDR072C]

72. inositolphosphotransferase (PI (1-18:1, 2-18:1) MIPC-D (C24))
   mannosylinositol phosphorylceramide D (C24) + 1-phosphatidyl-1D-myo-inositol (1-18:1, 2-18:1) -> inositol phosphomannosylinositol phosphoceramide D (C24) + diglyceride (1-18:1, 2-18:1)  (cytoplasm)
   Genes: IPT1 [YDR072C]

73. inositolphosphotransferase (PI (1-16:0, 2-16:1) MIPC-D (C26))
   mannosylinositol phosphorylceramide D (C26) + 1-phosphatidyl-1D-myo-inositol (1-16:0, 2-16:1) -> inositol phosphomannosylinositol phosphoceramide D (C26) + diglyceride (1-16:0, 2-16:1)  (cytoplasm)
   Genes: IPT1 [YDR072C]

74. inositolphosphotransferase (PI (1-16:1, 2-16:1) MIPC-D (C26))
   mannosylinositol phosphorylceramide D (C26) + 1-phosphatidyl-1D-myo-inositol (1-16:1, 2-16:1) -> inositol phosphomannosylinositol phosphoceramide D (C26) + diglyceride (1-16:1, 2-16:1)  (cytoplasm)
   Genes: IPT1 [YDR072C]

Subsystem: Sphingoglycolipid metabolism